Glutamate metabolism in Acinetobacter baumannii strain 470.3355
Subsystem of iCN718 strain model 470.3355, a genome-scale metabolic model of Acinetobacter baumannii strain 470.3355. It holds 7 reactions and 13 genes.

reaction | equation | compartment | EC | gene rule | PMID
Glutamine synthetase | ATP C10H12N5O13P3 + L-Glutamate + Ammonium → ADP C10H12N5O10P2 + L-Glutamine + H+ + Phosphate | cytosol | 6.3.1.2 | ABAYE1126 or ABAYE1425 | -
Carbamoyl-phosphate synthase (glutamine-hydrolysing) | 2 ATP C10H12N5O13P3 + L-Glutamine + H2O + Bicarbonate → 2 ADP C10H12N5O10P2 + Carbamoyl phosphate + L-Glutamate + 2 H+ + Phosphate | cytosol | 6.3.5.5 | carB and ABAYE0801 | -
Glutamyl-tRNA synthetase | ATP C10H12N5O13P3 + L-Glutamate + TRNA (Glu) → AMP C10H12N5O7P + L-Glutamyl-tRNA(Glu) + Diphosphate | cytosol | 6.1.1, 6.1.1.17, 6.1.1.24 | ABAYE0277 | -
Glutamyl-tRNA(Gln) amidotransferase | ATP C10H12N5O13P3 + L-Glutamine + L-Glutamyl-tRNA(Gln) + H2O ⇌ ADP C10H12N5O10P2 + L-Glutaminyl-tRNA(Gln) + L-Glutamate + H+ + Phosphate | cytosol | 6.3.5.7 | gatB and ABAYE0698 and ABAYE0699 | -
Glutaminyl-tRNA synthetase | ATP C10H12N5O13P3 + L-Glutamine + TRNA(Gln) → AMP C10H12N5O7P + L-Glutaminyl-tRNA(Gln) + Diphosphate | cytosol | 6.1.1.18 | ABAYE1455 | -
Glutaminase | L-Glutamine + H2O → L-Glutamate + Ammonium | cytosol | 1.4.1.13, 1.4.7.1, 3.5.1.2 | ABAYE2832 or ABAYE2188 | -
Glutamate synthase  NADH2 | 2-Oxoglutarate + L-Glutamine + H+ + NADH → 2 L-Glutamate + NAD+ | cytosol | 1.4.1.14 | ABAYE0298 and ABAYE0299 | -

Genes: ABAYE1126, ABAYE1425, carB, ABAYE0801, ABAYE0277, ABAYE1455, ABAYE2832, ABAYE2188, gatB, ABAYE0698, ABAYE0699, ABAYE0298, ABAYE0299